Path2Models BMID000000140480: Lipoic acid metabolism
Organism: Streptococcus suis ST3
2 reactions and 2 genes.
The model assigns no subsystems; reactions are grouped by the KEGG pathway of their KEGG reaction, so a group may be only a fragment of its pathway. Arrows are two-way because the pipeline did not curate directions.

1. R07771 (MNXR60509_i), EC 2.7.7.63
   AMP + a [lipoyl-carrier protein] N6-lipoyl-L-lysine <=> lipoyl-AMP(1-) + apoprotein  (intracellular)
   Genes: SSUST3_1668

2. ATP:lipoate adenylyltransferase (MNXR8719_i), EC 2.7.7.63
   H(+) + lipoate + ATP <=> diphosphate(3-) + lipoyl-AMP(1-)  (intracellular)
   Genes: SSUST3_1668 or MetaCyc_GHXD_1686_MONOMER

Genes: SSUST3_1668, MetaCyc_GHXD_1686_MONOMER